Pathway: Fatty acid metabolism - Bengtsoniella intestinalis
KEGG pathway bie01212
Organism: Bengtsoniella intestinalis (Prokaryotes > Bacteria > Clostridia > Bengtsoniella)
Genes are placed on KEGG's reference pathway by orthology. The organism may not use every step.
Only part of this genome's gene assignments is listed here.
Class: Pathway map

Fatty acid biosynthesis, elongation (module M00083, complete in this genome):
1) Acetyl-[acyl-carrier protein] + Malonyl-[acyl-carrier protein] => Acetoacetyl-[acp]. Acetyl-[acyl-carrier protein] + Malonyl-[acyl-carrier protein] <=> Acetoacetyl-[acp] + CO2 + Acyl-carrier protein (R04355, EC 2.3.1.179). Catalysed by 3-oxoacyl-[acyl-carrier-protein] synthase II: fabF (RFF05_02145).
2) Acetoacetyl-[acp] => (3R)-3-Hydroxybutanoyl-[acyl-carrier protein]. Reaction R04533.
3) (3R)-3-Hydroxybutanoyl-[acyl-carrier protein] => But-2-enoyl-[acyl-carrier protein]. (3R)-3-Hydroxybutanoyl-[acyl-carrier protein] <=> But-2-enoyl-[acyl-carrier protein] + H2O (R04428, EC 4.2.1.59). Catalysed by 3-hydroxyacyl-[acyl-carrier-protein] dehydratase: fabZ (RFF05_02150).
4) But-2-enoyl-[acyl-carrier protein] => Butyryl-[acp]. Reaction R04429 or R04430.
5) Butyryl-[acp] + Malonyl-[acyl-carrier protein] => 3-Oxohexanoyl-[acp]. Butyryl-[acp] + Malonyl-[acyl-carrier protein] <=> 3-Oxohexanoyl-[acp] + CO2 + Acyl-carrier protein (R04952, EC 2.3.1.179). Catalysed by 3-oxoacyl-[acyl-carrier-protein] synthase II: fabF.
6) 3-Oxohexanoyl-[acp] => (3R)-3-Hydroxyhexanoyl-[acyl-carrier protein]. Reaction R04953.
7) (3R)-3-Hydroxyhexanoyl-[acyl-carrier protein] => trans-Hex-2-enoyl-[acp]. (3R)-3-Hydroxyhexanoyl-[acyl-carrier protein] <=> trans-Hex-2-enoyl-[acp] + H2O (R04954, EC 4.2.1.59). Catalysed by 3-hydroxyacyl-[acyl-carrier-protein] dehydratase: fabZ.
8) trans-Hex-2-enoyl-[acp] => Hexanoyl-[acp]. Reaction R04955 or R04956.
9) Hexanoyl-[acp] + Malonyl-[acyl-carrier protein] => 3-Oxooctanoyl-[acp]. Hexanoyl-[acp] + Malonyl-[acyl-carrier protein] <=> 3-Oxooctanoyl-[acp] + CO2 + Acyl-carrier protein (R04957, EC 2.3.1.179). Catalysed by 3-oxoacyl-[acyl-carrier-protein] synthase II: fabF.
10) 3-Oxooctanoyl-[acp] => (3R)-3-Hydroxyoctanoyl-[acyl-carrier protein]. Reaction R04536.
11) (3R)-3-Hydroxyoctanoyl-[acyl-carrier protein] => trans-Oct-2-enoyl-[acp]. (3R)-3-Hydroxyoctanoyl-[acyl-carrier protein] <=> trans-Oct-2-enoyl-[acp] + H2O (R04537, EC 4.2.1.59). Catalysed by 3-hydroxyacyl-[acyl-carrier-protein] dehydratase: fabZ.
12) trans-Oct-2-enoyl-[acp] => Octanoyl-[acp]. Reaction R04958 or R04959.
13) Octanoyl-[acp] + Malonyl-[acyl-carrier protein] => 3-Oxodecanoyl-[acp]. Octanoyl-[acp] + Malonyl-[acyl-carrier protein] <=> 3-Oxodecanoyl-[acp] + CO2 + Acyl-carrier protein (R04960, EC 2.3.1.179). Catalysed by 3-oxoacyl-[acyl-carrier-protein] synthase II: fabF.
14) 3-Oxodecanoyl-[acp] => (3R)-3-Hydroxydecanoyl-[acyl-carrier protein]. Reaction R04534.
15) (3R)-3-Hydroxydecanoyl-[acyl-carrier protein] => trans-Dec-2-enoyl-[acp]. (3R)-3-Hydroxydecanoyl-[acyl-carrier protein] <=> trans-Dec-2-enoyl-[acp] + H2O (R04535, EC 4.2.1.59). Catalysed by 3-hydroxyacyl-[acyl-carrier-protein] dehydratase: fabZ.
16) trans-Dec-2-enoyl-[acp] => Decanoyl-[acp]. Reaction R04961 or R04962.
17) Decanoyl-[acp] + Malonyl-[acyl-carrier protein] => 3-Oxododecanoyl-[acp]. Decanoyl-[acp] + Malonyl-[acyl-carrier protein] <=> 3-Oxododecanoyl-[acp] + CO2 + Acyl-carrier protein (R04963, EC 2.3.1.179). Catalysed by 3-oxoacyl-[acyl-carrier-protein] synthase II: fabF.
18) 3-Oxododecanoyl-[acp] => (3R)-3-Hydroxydodecanoyl-[acyl-carrier protein]. Reaction R04964.
19) (3R)-3-Hydroxydodecanoyl-[acyl-carrier protein] => trans-Dodec-2-enoyl-[acp]. (3R)-3-Hydroxydodecanoyl-[acyl-carrier protein] <=> trans-Dodec-2-enoyl-[acp] + H2O (R04965, EC 4.2.1.59). Catalysed by 3-hydroxyacyl-[acyl-carrier-protein] dehydratase: fabZ.
20) trans-Dodec-2-enoyl-[acp] => Dodecanoyl-[acyl-carrier protein]. Reaction R04724 or R04725.
21) Dodecanoyl-[acyl-carrier protein] + Malonyl-[acyl-carrier protein] => 3-Oxotetradecanoyl-[acp]. Dodecanoyl-[acyl-carrier protein] + Malonyl-[acyl-carrier protein] <=> 3-Oxotetradecanoyl-[acp] + CO2 + Acyl-carrier protein (R04726, EC 2.3.1.179). Catalysed by 3-oxoacyl-[acyl-carrier-protein] synthase II: fabF.
22) 3-Oxotetradecanoyl-[acp] => (3R)-3-Hydroxytetradecanoyl-[acyl-carrier protein]. Reaction R04566.
23) (3R)-3-Hydroxytetradecanoyl-[acyl-carrier protein] => trans-Tetradec-2-enoyl-[acp]. (3R)-3-Hydroxytetradecanoyl-[acyl-carrier protein] <=> trans-Tetradec-2-enoyl-[acp] + H2O (R04568, EC 4.2.1.59). Catalysed by 3-hydroxyacyl-[acyl-carrier-protein] dehydratase: fabZ.
24) trans-Tetradec-2-enoyl-[acp] => Tetradecanoyl-[acp]. Reaction R04966 or R04967.
25) Tetradecanoyl-[acp] + Malonyl-[acyl-carrier protein] => 3-Oxohexadecanoyl-[acp]. Tetradecanoyl-[acp] + Malonyl-[acyl-carrier protein] <=> 3-Oxohexadecanoyl-[acp] + CO2 + Acyl-carrier protein (R04968, EC 2.3.1.179). Catalysed by 3-oxoacyl-[acyl-carrier-protein] synthase II: fabF.
26) 3-Oxohexadecanoyl-[acp] => (3R)-3-Hydroxypalmitoyl-[acyl-carrier protein]. Reaction R04543.
27) (3R)-3-Hydroxypalmitoyl-[acyl-carrier protein] => trans-Hexadec-2-enoyl-[acp]. (3R)-3-Hydroxypalmitoyl-[acyl-carrier protein] <=> trans-Hexadec-2-enoyl-[acp] + H2O (R04544, EC 4.2.1.59). Catalysed by 3-hydroxyacyl-[acyl-carrier-protein] dehydratase: fabZ.
28) trans-Hexadec-2-enoyl-[acp] => Hexadecanoyl-[acp]. Reaction R04969 or R04970.

Further reactions:
* Acetyl-CoA => Malonyl-CoA. ATP + Acetyl-CoA + HCO3- <=> ADP + Orthophosphate + Malonyl-CoA (R00742, EC 6.4.1.2). Catalysed by acetyl-CoA carboxylase carboxyl transferase subunit beta: accD (RFF05_02115).
* Hexadecanoyl-[acp] => 3-Oxostearoyl-[acp]. Hexadecanoyl-[acp] + Malonyl-[acyl-carrier protein] <=> 3-Oxostearoyl-[acp] + Acyl-carrier protein + CO2 (R07762, EC 2.3.1.179). Catalysed by 3-oxoacyl-[acyl-carrier-protein] synthase II: fabF.
* (3R)-3-Hydroxyoctadecanoyl-[acyl-carrier protein] => (2E)-Octadecenoyl-[acp]. (3R)-3-Hydroxyoctadecanoyl-[acyl-carrier protein] <=> (2E)-Octadecenoyl-[acp] + H2O (R07764, EC 2.3.1.-, 4.2.1.-). Catalysed by 3-hydroxyacyl-[acyl-carrier-protein] dehydratase: fabZ.

Modules complete in this genome:
* Fatty acid biosynthesis, elongation (M00083)
